gapfilled_cpd00067_c0 (C-CoMP-STC/GEM-mit1002): Valine, leucine and isoleucine biosynthesis
Organism: an organism or community that the file does not name
15 reactions and 10 genes.
The model file names no subsystems; reactions are grouped by the subsystem or pathway that their identifiers have in BiGG, VMH, KEGG or MetaCyc, so a group may be only a fragment of its pathway.

1. (R)-2,3-Dihydroxy-3-methylpentanoate:NADP+ oxidoreductase (isomerizing), EC 1.1.1.86
   NADP + 2,3-Dihydroxy-3-methylvalerate <=> NADPH + H+ + (R)-3-Hydroxy-3-methyl-2-oxopentanoate  (cytosol)
   Genes: 3924

2. L-Valine:pyruvate aminotransferase, EC 2.6.1.66
   Pyruvate + L-Valine <=> L-Alanine + 3-Methyl-2-oxobutanoate  (cytosol)
   Genes: 2260

3. acetyl-CoA:3-methyl-2-oxobutanoate C-acetyltransferase (thioester-hydrolysing, carboxymethyl-forming), EC 2.3.3.13, 4.1.3.12
   H2O + Acetyl-CoA + 3-Methyl-2-oxobutanoate => CoA + H+ + 2-Isopropylmalate  (cytosol)
   Genes: 925

4. 2-Isopropylmalate hydro-lyase, EC 4.2.1.33
   2-Isopropylmalate <=> H2O + 2-Isopropylmaleate  (cytosol)
   Genes: (922 and 923) or 923 or 922

5. 3-Isopropylmalate hydro-lyase, EC 4.2.1.33
   3-Isopropylmalate <=> H2O + 2-Isopropylmaleate  (cytosol)
   Genes: (922 and 923) or 923 or 922

6. 3-Isopropylmalate:NAD+ oxidoreductase, EC 1.1.1.85
   NAD + 3-Isopropylmalate <=> NADH + H+ + 2-isopropyl-3-oxosuccinate  (cytosol)
   Genes: 924

7. 2-Oxo-4-methyl-3-carboxypentanoate decarboxylation
   H+ + 2-isopropyl-3-oxosuccinate => CO2 + 4MOP  (cytosol)

8. L-Isoleucine:NAD+ oxidoreductase(deaminating), EC 1.4.1.9
   H2O + NAD + L-Isoleucine <=> NADH + NH3 + H+ + 3MOP  (cytosol)
   Genes: 1120

9. (R)-2,3-Dihydroxy-3-methylpentanoate hydro-lyase, EC 4.2.1.9
   2,3-Dihydroxy-3-methylvalerate => H2O + 3MOP  (cytosol)
   Genes: 3920

10. (2R,3S)-3-methylmalate:NAD+ oxidoreductase, EC 1.1.1.85
   NADH + CO2 + 2-Oxobutyrate <=> NAD + D-erythro-3-Methylmalate  (cytosol)
   Genes: 924

11. (R)-2,3-Dihydroxy-3-methylbutanoate:NADP+ oxidoreductase (isomerizing), EC 1.1.1.86
   NADP + 2,3-Dihydroxy-isovalerate <=> NADPH + H+ + 2-Oxo-3-hydroxyisovalerate  (cytosol)
   Genes: 3924

12. pyruvate:2-oxobutanoate acetaldehydetransferase (decarboxylating), EC 2.2.1.6
   Pyruvate + H+ + 2-Oxobutyrate => CO2 + 2-Aceto-2-hydroxybutanoate  (cytosol)
   Genes: 487 or 488

13. pyruvate:pyruvate acetaldehydetransferase (decarboxylating), EC 2.2.1.6, 4.1.3.18
   2 Pyruvate + H+ => CO2 + (2S)-2-hydroxy-2-methyl-3-oxobutanoate  (cytosol)

14. rxn05109, EC 2.3.1.182
   H2O + Pyruvate + Acetyl-CoA => CoA + H+ + D-Citramalate  (cytosol)

15. (R)-2-Methylmalate hydro-lyase, EC 4.2.1.35
   D-Citramalate <=> H2O + Citraconate  (cytosol)

Genes: 925, 3924, 2260, 922, 923, 924, 1120, 3920, 487, 488